Plasmodium cynomolgi strain B_GCF_000321355.1.faa (wupeng1998/PEAR): Cysteine Metabolism
Organism: Plasmodium cynomolgi strain B
8 reactions and 5 genes.
The model file names no subsystems; reactions are grouped by the subsystem or pathway that their identifiers have in BiGG, VMH, KEGG or MetaCyc, so a group may be only a fragment of its pathway.

1. 3-sulfino-alanine transaminase (irreversible) (3SALATAi), EC 2.6.1.1
   3-Sulfino-L-alanine + 2-Oxoglutarate + H+ ⇌ 3-Sulfinopyruvate + L-Glutamate  (cytosol)
   Genes: XP_004225454.1

2. ASPA2
   3-Sulfino-L-alanine + 2-Oxoglutarate + H+ → 3-Sulfinopyruvate + L-Glutamate  (cytosol)

3. Cysteine transaminase (CYSTA), EC 2.6.1.1, 2.6.1.3
   2-Oxoglutarate + L-Cysteine → L-Glutamate + Mercaptopyruvate  (cytosol)

4. 3-mercaptopyruvate sulfurtransferase (MCPST), EC 2.8.1.2
   Hydrogen cyanide + Mercaptopyruvate → H+ + Pyruvate + Thiocyanate  (cytosol)
   Genes: XP_004224222.1

5. Sulfate adenyltransferase (SADT2), EC 2.7.7.4
   ATP + GTP + H2O + Sulfate → Adenosine 5'-phosphosulfate + GDP + Phosphate + Diphosphate  (cytosol)
   Genes: XP_004223161.1

6. Adenylyl-sulfate kinase (ADSK), EC 2.7.1.25
   Adenosine 5'-phosphosulfate + ATP → ADP + H+ + 3'-Phosphoadenylyl sulfate  (cytosol)
   Genes: XP_004223161.1

7. Phosphoadenylyl-sulfate reductase (glutaredoxin) (PAPSR2), EC 1.8.4.8
   Glutaredoxin (reduced) + 3'-Phosphoadenylyl sulfate → Glutaredoxin (oxidized) + 2 H+ + Adenosine 3',5'-bisphosphate + Sulfite  (cytosol)
   Genes: XP_004223423.1

8. Serine O-acetyltransferase (SERAT), EC 2.3.1.30
   Acetyl-CoA + L-Serine ⇌ O-Acetyl-L-serine + CoA  (cytosol)
   Genes: XP_004222510.1